One subsystem of Path2Models BMID000000141637, a genome-scale metabolic model of Escherichia coli 'BL21-Gold(DE3)pLysS AG': 54 reactions and 44 genes.
The model assigns no subsystems; reactions are grouped by the KEGG pathway of their KEGG reaction, so a group may be only a fragment of its pathway. Arrows are two-way because the pipeline did not curate directions.

reaction | equation | compartment | EC | gene rule | PMID
L-Glutamate:ammonia ligase (ADP-forming) | H(+) + L-glutamine zwitterion + ADP + phosphate <-> NH4(+) + ATP + L-glutamate | intracellular | 6.3.1.2 | ECBD_4157 or ECBD_2118 or ECBD_3171 | -
L-Glutamate:NADP+ oxidoreductase (deaminating) | H2O + NADP(+) + L-glutamate <-> H(+) + NH4(+) + 2-oxoglutarate + NADPH | intracellular | 1.4.1.13, 1.4.1.2, 1.4.1.3, 1.4.1.4 | ECBD_1883 or ECBD_0529 or ECBD_0530 or ECBD_2667 | -
N2-Acetyl-L-ornithine:2-oxoglutarate aminotransferase | 2-oxoglutarate + N(2)-acetyl-L-ornithine zwitterion <-> 2-acetamido-5-oxopentanoate + L-glutamate | intracellular | 2.6.1.11 | ECBD_0389 | -
N-acetyl-L-glutamate-5-semialdehyde:NADP+ 5-oxidoreductase (phosphrylating) | H(+) + N-acetyl-L-gamma-glutamyl phosphate(3-) + NADPH <-> 2-acetamido-5-oxopentanoate + NADP(+) + phosphate | intracellular | 1.2.1.38 | ECBD_4066 | -
(S)-1-pyrroline-5-carboxylate:NADP+ oxidoreductase | 2 H2O + (S)-1-pyrroline-5-carboxylate + NADP(+) <-> H(+) + NADPH + L-glutamate | intracellular | 1.5.1.12 | ECBD_2580 | -
L-Glutamine amidohydrolase | H2O + L-glutamine zwitterion <-> NH4(+) + L-glutamate | intracellular | 1.4.1.13, 1.4.7.1, 3.5.1.2, 3.5.1.38, 4.3.3.6, 6.3.5.4, 6.3.5.5 | ECBD_2118 or ECBD_3171 or ECBD_4157 | -
(S)-1-pyrroline-5-carboxylate:NAD+ oxidoreductase | 2 H2O + (S)-1-pyrroline-5-carboxylate + NAD(+) <-> H(+) + NADH(2-) + L-glutamate | intracellular | 1.5.1.-, 1.5.1.12 | ECBD_2580 | -
acetyl-CoA:L-glutamate N-acetyltransferase | H(+) + CoA + N-acetyl-L-glutamate(2-) <-> acetyl-CoA(4-) + L-glutamate | intracellular | 2.1.4.1, 2.3.1.1 | ECBD_0907 | -
acetyl-CoA:putrescine N-acetyltransferase | H(+) + N-acetylputrescinium + CoA <-> putrescine + acetyl-CoA(4-) | intracellular | 2.3.1.57 | ECBD_2062 | -
S-adenosylmethioninamine:putrescine 3-aminopropyltransferase | H(+) + spermidine(3+) + 5'-S-methyl-5'-thioadenosine <-> putrescine + S-adenosylmethioninaminium | intracellular | 2.5.1.16 | ECBD_3498 | -
S-adenosyl-L-methionine carboxy-lyase [(5-deoxy-5-adenosyl)(3-aminopropyl)methylsulfonium-forming] | H(+) + S-adenosyl-L-methionine <-> CO(2) + S-adenosylmethioninaminium | intracellular | 4.1.1.50 | ECBD_3499 | -
S-adenosylmethioninamine:spermidine 3-aminopropyltransferase | H(+) + 5'-S-methyl-5'-thioadenosine + spermine(4+) <-> spermidine(3+) + S-adenosylmethioninaminium | intracellular | 2.5.1.16, 2.5.1.22 | ECBD_3498 | -
ATP:carbamate phosphotransferase | 2 H(+) + carbamoyl phosphate(2-) + ADP <-> CO(2) + NH4(+) + ATP | intracellular | 2.7.2.2 | ECBD_0863 or ECBD_3137 or ECBD_3334 or ECBD_4205 | -
L-arginine carboxy-lyase (agmatine-forming) | H(+) + L-argininium(1+) <-> CO(2) + agmatinium(2+) | intracellular | 4.1.1.19 | ECBD_0800 or ECBD_3914 | -
Agmatine amidinohydrolase | H2O + agmatinium(2+) <-> urea + putrescine | intracellular | 3.5.3.11 | ECBD_0801 | -
L-ornithine carboxy-lyase (putrescine-forming) | H(+) + L-ornithinium(1+) <-> putrescine + CO(2) | intracellular | 4.1.1.17 | ECBD_0772 or ECBD_2968 | -
N2-succinyl-L-arginine iminohydrolase (decarboxylating) | 2 H(+) + N(2)-(3-carboxylatopropionyl)-L-arginine(1-) + 2 H2O <-> N(2)-succinyl-L-ornithinate(1-) + CO(2) + 2 NH4(+) | intracellular | 2.6.1.69, 3.5.3.23 | ECBD_1900 | -
Carbon-dioxide:ammonia ligase (ADP-forming,carbamate-phosphorylating) | 3 H(+) + carbamoyl phosphate(2-) + 2 ADP + phosphate <-> CO(2) + NH4(+) + H2O + 2 ATP | intracellular | 6.3.4.16 | ECBD_0863 or ECBD_3137 or ECBD_3334 or ECBD_4205 | -
R07415 | gamma-L-glutamylputrescinium(1+) + H2O + dioxygen <-> gamma-glutamyl-gamma-aminobutyraldehyde + NH4(+) + hydrogen peroxide | intracellular | 1.4.3.- | ECBD_2316 | -
R07417 | H(+) + H(+) + NADH(2-) + 4-(L-gamma-glutamylamino)butanoate <-> gamma-glutamyl-gamma-aminobutyraldehyde + H2O + NAD(+) | intracellular | 1.2.1.- | ECBD_2317 | -
R07418 | 2 H(+) + 4-(L-gamma-glutamylamino)butanoate + NADPH <-> gamma-glutamyl-gamma-aminobutyraldehyde + H2O + NADP(+) | intracellular | 1.2.1.- | ECBD_2317 | -
L-Proline:NADP+ 5-oxidoreductase | 2 H(+) + (S)-1-pyrroline-5-carboxylate + NADPH <-> L-proline + NADP(+) | intracellular | 1.5.1.2 | ECBD_3278 or ECBD_2580 | -
trans-4-Hydroxy-L-proline:NADP+ 5-oxidoreductase | H(+) + H(+) + NADPH + 1-pyrroline-3-hydroxy-5-carboxylate <-> NADP(+) + trans-4-hydroxy-L-proline zwitterion | intracellular | 1.5.1.12, 1.5.1.2 | ECBD_3278 | -
trans-4-Hydroxy-L-proline:NAD+ 5-oxidoreductase | H(+) + H(+) + NADH(2-) + 1-pyrroline-3-hydroxy-5-carboxylate <-> NAD(+) + trans-4-hydroxy-L-proline zwitterion | intracellular | 1.5.1.12, 1.5.1.2 | ECBD_3278 | -
trans-4-Hydroxy-L-proline:(acceptor) oxidoreductase | H(+) + FADH2 + 1-pyrroline-3-hydroxy-5-carboxylate <-> trans-4-hydroxy-L-proline zwitterion + FAD | intracellular | 1.5.-.-, 1.5.1.12, 1.5.99.8 | ECBD_3278 | -
L-Proline:NAD+ 5-oxidoreductase | H(+) + H(+) + NADH(2-) + (S)-1-pyrroline-5-carboxylate <-> L-proline + NAD(+) | intracellular | 1.5.1.2, 1.5.99.8 | ECBD_3278 or ECBD_2580 | -
L-1-Pyrroline-3-hydroxy-5-carboxylate:NAD+ oxidoreductase | 2 H2O + NAD(+) + 1-pyrroline-3-hydroxy-5-carboxylate <-> H(+) + NADH(2-) + 4-hydroxy-L-glutamate(1-) | intracellular | 1.5.1.-, 1.5.1.12 | ECBD_2580 | -
L-1-Pyrroline-3-hydroxy-5-carboxylate:NADP+ oxidoreductase | 2 H2O + NADP(+) + 1-pyrroline-3-hydroxy-5-carboxylate <-> H(+) + 4-hydroxy-L-glutamate(1-) + NADPH | intracellular | 1.5.1.12 | ECBD_2580 | -
L-erythro-4-Hydroxyglutamate:NAD+ oxidoreductase | H2O + L-4-hydroxyglutamate semialdehyde + NAD(+) <-> 2 H(+) + NADH(2-) + 4-hydroxy-L-glutamate(1-) | intracellular | 1.5.1.12, 1.5.99.8 | ECBD_2580 | -
L-erythro-4-hydroxyglutamate:2-oxoglutarate aminotransferase | 2-oxoglutarate + 4-hydroxy-L-glutamate(1-) <-> L-glutamate + D-4-hydroxy-2-oxoglutarate | intracellular | 2.6.1.1, 2.6.1.23 | ECBD_2667 | -
D-4-Hydroxy-2-oxoglutarate glyoxylate-lyase | pyruvate + glyoxylate <-> D-4-hydroxy-2-oxoglutarate | intracellular | 4.1.1.3, 4.1.2.14, 4.1.3.16 | ECBD_1789 | -
D-Aspartate:2-oxoglutarate aminotransferase | 4-hydroxy-L-glutamate(1-) + oxaloacetate <-> D-4-hydroxy-2-oxoglutarate + D-aspartate(1-) | intracellular | 2.6.1.21 | ECBD_2667 | -
N2-succinyl-L-ornithine:2-oxoglutarate 5-aminotransferase | N(2)-succinyl-L-ornithinate(1-) + 2-oxoglutarate <-> N-succinyl-L-glutamic 5-semialdehyde(2-) + L-glutamate | intracellular | 2.6.1.81 | ECBD_1897 | -
N-succinyl-L-glutamate amidohydrolase | succinate(2-) + L-glutamate <-> N-(3-carboxylatopropanoyl)-L-glutamate(3-) + H2O | intracellular | 3.5.1.96 | ECBD_1901 | -
N-succinyl-L-glutamate 5-semialdehyde:NAD+ oxidoreductase | 2 H(+) + NADH(2-) + N-(3-carboxylatopropanoyl)-L-glutamate(3-) <-> N-succinyl-L-glutamic 5-semialdehyde(2-) + H2O + NAD(+) | intracellular | 1.2.1.71 | ECBD_1899 | -
L-Glutamate 5-semialdehyde:NAD+ oxidoreductase | H2O + L-glutamic 5-semialdehyde zwitterion + NAD(+) <-> 2 H(+) + NADH(2-) + L-glutamate | intracellular | 1.5.1.12 | ECBD_2580 | -
ATP:L-glutamate 5-phosphotransferase | ATP + L-glutamate <-> L-gamma-glutamyl phosphate(2-) + ADP | intracellular | 2.7.2.11 | ECBD_3377 | -
L-glutamate-5-semialdehyde:NADP+ 5-oxidoreductase (phosphorylating) | H(+) + L-gamma-glutamyl phosphate(2-) + NADPH <-> L-glutamic 5-semialdehyde zwitterion + NADP(+) + phosphate | intracellular | 1.2.1.41 | ECBD_3376 | -
glutamate putrescine ligase | H(+) + gamma-L-glutamylputrescinium(1+) + ADP + phosphate <-> putrescine + ATP + L-glutamate | intracellular | 6.3.1.11 | ECBD_2320 | -
4-(Glutamylamino)butanoate amidohydrolase | 4-(L-gamma-glutamylamino)butanoate + H2O <-> 4-aminobutanoate + L-glutamate | intracellular | 3.5.1.94 | ECBD_2319 | -
4-aminobutanal:NAD+ 1-oxidoreductase | H2O + 4-ammoniobutanal + NAD(+) <-> 2 H(+) + NADH(2-) + 4-aminobutanoate | intracellular | 1.2.1.-, 1.2.1.19, 1.2.1.3 | ECBD_2195 | -
L-glutamate:NAD+ oxidoreductase (deaminating) | H2O + NAD(+) + L-glutamate <-> H(+) + NADH(2-) + NH4(+) + 2-oxoglutarate | intracellular | 1.4.1.2, 1.4.1.3, 1.4.1.4 | ECBD_1883 or ECBD_0529 or ECBD_0530 or ECBD_2667 | -
putrescine:2-oxoglutarate aminotransferase | putrescine + 2-oxoglutarate <-> 4-ammoniobutanal + L-glutamate | intracellular | 2.6.1.29, 2.6.1.82 | ECBD_0669 | -
N2-Acetyl-L-ornithine:L-glutamate N-acetyltransferase | L-ornithinium(1+) + N-acetyl-L-glutamate(2-) <-> N(2)-acetyl-L-ornithine zwitterion + L-glutamate | intracellular | 2.3.1.35 | ECBD_4067 | -
N2-Acetyl-L-ornithine amidohydrolase | H2O + N(2)-acetyl-L-ornithine zwitterion <-> L-ornithinium(1+) + acetate | intracellular | 3.5.1.14, 3.5.1.16 | ECBD_4067 | -
Carbamoyl-phosphate:L-ornithine carbamoyltransferase | H(+) + L-citrulline zwitterion + phosphate <-> L-ornithinium(1+) + carbamoyl phosphate(2-) | intracellular | 2.1.3.3 | ECBD_3782 | -
N-acetyl-L-citrulline amidohydrolase | H2O + N-acetyl-L-citrullinate <-> L-citrulline zwitterion + acetate | intracellular | 3.5.1.16, 3.5.1.- | ECBD_4067 | -
N-Acetylputrescine acetylhydrolase | putrescine + acetate <-> N-acetylputrescinium + H2O | intracellular | 3.5.1.62 | ECBD_2062 | -
L-Citrulline:L-aspartate ligase (AMP-forming) | H(+) + diphosphate(3-) + AMP + (N(omega)-L-arginino)succinate(1-) <-> L-citrulline zwitterion + ATP + L-aspartate(1-) | intracellular | 6.3.4.5 | ECBD_0569 | -
Creatinine iminohydrolase | H(+) + creatinine + H2O <-> NH4(+) + N-methylhydantoin | intracellular | 3.5.4.1, 3.5.4.21 | ECBD_3320 | -
L-proline:(acceptor) oxidoreductase | H(+) + AH2 + (S)-1-pyrroline-5-carboxylate <-> L-proline + an oxidized electron acceptor | intracellular | 1.5.99.8 | ECBD_2580 or ECBD_3278 | -
ATP:N-acetyl-L-glutamate 5-phosphotransferase | ATP + N-acetyl-L-glutamate(2-) <-> N-acetyl-L-gamma-glutamyl phosphate(3-) + ADP | intracellular | 2.7.2.8 | ECBD_4065 | -
succinyl-CoA:L-arginine N2-succinyltransferase | H(+) + CoA + N(2)-(3-carboxylatopropionyl)-L-arginine(1-) <-> L-argininium(1+) + succinyl-CoA(5-) | intracellular | 2.3.1.109 | ECBD_1898 | -
2-(Nomega-L-arginino)succinate arginine-lyase (fumarate-forming) | L-argininium(1+) + fumarate(2-) <-> (N(omega)-L-arginino)succinate(1-) | intracellular | 4.3.2.1 | ECBD_4064 | -

Genes: ECBD_0863, ECBD_3137, ECBD_3334, ECBD_4205, ECBD_0569, ECBD_4064, ECBD_1883, ECBD_0529, ECBD_0530, ECBD_2667, ECBD_4157, ECBD_2118, ECBD_3171, ECBD_2580, ECBD_3498, ECBD_3499, ECBD_3782, ECBD_0907, ECBD_4065, ECBD_4066, ECBD_0389, ECBD_4067, ECBD_3278, ECBD_1789, ECBD_0800, ECBD_3914, ECBD_0801, ECBD_1898, ECBD_1900, ECBD_1897, ECBD_1899, ECBD_1901, ECBD_0772, ECBD_2968, ECBD_3377, ECBD_3376, ECBD_2320, ECBD_2316, ECBD_2317, ECBD_2319, ECBD_0669, ECBD_2195, ECBD_2062, ECBD_3320

Subsystem: Arginine and proline metabolism